1249650.3 (emmamglass/Bacterial_Pathogens_GENRE_Database): Glycerolipid metabolism
Organism: Ehrlichia chaffeensis str. West Paces
3 reactions and 4 genes.
The model file names no subsystems; reactions are grouped by the subsystem or pathway that their identifiers have in BiGG, VMH, KEGG or MetaCyc, so a group may be only a fragment of its pathway.
Identifiers like ech:ECH_0072 are KEGG genes, often of other species, which seem to stand in for this genome's matching genes.

1. Acyl-Coa:1-Acyl-Sn-Glycerol-3-Phosphate 2-O-Acyltransferase (rxn06140_c), EC 2.3.1.51
   CoA + 1,2-diacyl-sn-glycerol 3-phosphate + 2 H+ <-> 1-Acyl-sn-glycerol 3-phosphate + Acyl-CoA  (cytosol)
   Genes: ech:ECH_0072

2. acyl-CoA:sn-glycerol-3-phosphate 1-O-acyltransferase (rxn05901_c), EC 2.3.1.15
   Glycerol-3-phosphate + H+ + Acyl-CoA <-> CoA + 1-Acyl-sn-glycerol 3-phosphate  (cytosol)
   Genes: ech:ECH_0447 or ech:ECH_0027

3. Monoacylglycerol Acylhydrolase (rxn15667_c), EC 3.1.1.23, 3.1.1.79
   Glyceride + H2O <-> Glycerol + Carboxylic acid + H+  (cytosol)
   Genes: sdo:SD1155_03255